AGORA2 Escherichia coli O25b H4 ST131 str EC958: Cell wall biosynthesis
Organism: Escherichia coli O25b H4 ST131 str EC958
37 reactions and 25 genes.

1. Ethanolamine ammonia-lyase, EC 4.3.1.7
   Ethanolamine => Acetaldehyde + Ammonium  (cytosol)
   Genes: EC958_RS14000 or EC958_RS13995
   Rhea 15316; KEGG R00749; MetaNetX MNXR97968

2. glucosamine-1-phosphate N-acetyltransferase, EC 2.3.1.157
   Acetyl-CoA + D-Glucosamine 1-phosphate => N-Acetyl-D-glucosamine 1-phosphate + CoA + H+  (cytosol)
   Genes: 941322.6.4267_5_4.peg
   MetaNetX MNXR2417

3. glutamine synthetase (uaaAgld), EC 6.3.1.2
   ATP + Ammonium + Undecaprenyl-diphospho-N-acetylmuramoyl-(N-acetylglucosamine)-L-alanyl-D-glutamyl-L-lysyl-D-alanyl-D-alanine => ADP + H+ + phosphate + Undecaprenyl-diphospho-N-acetylmuramoyl-(N-acetylglucosamine)-L-alanyl-D-glutaminyl-L-lysyl-D-alanyl-D-alanine  (cytosol)
   Genes: EC958_RS22260
   MetaNetX MNXR83019

4. 3-hydroxybutyryl-CoA dehydrogenase, EC 1.1.1.157
   3-hydroxyadipyl-CoA + NAD+ => 2 H+ + NADH + 3-Oxoadipyl-CoA  (cytosol)

5. Hexadecanoyl(palmitoyl)-glycerol-3-phosphate O-acyltransferase
   Glycerol 3-phosphate + fa6coa,Iso-C16:0 CoA Isohexadecanoyl-CoA <=> 1-hexadecanoyl-sn-glycerol 3-phosphate + CoA  (cytosol)
   Genes: EC958_RS23210 or (EC958_RS17635 and EC958_RS06015)
   MetaNetX MNXR80496

6. phosphoglucosamine mutase, EC 5.4.2.10
   D-Glucosamine 1-phosphate <=> D-Glucosamine 6-phosphate  (cytosol)
   Genes: 941322.6.3628_3.peg
   MetaNetX MNXR4183

7. Stearoyl-glycerol-3-phosphate O-acyltransferase
   Glycerol 3-phosphate + Stearoyl-CoA (n-C18:0CoA) => 1-octadecanoyl-sn-glycerol 3-phosphate + CoA  (cytosol)
   Genes: EC958_RS23210 or (EC958_RS17635 and EC958_RS06015)
   MetaNetX MNXR92341

8. Tetradecanoyl-CoA(myristoyl)-glycerol-3-phosphate O-acyltransferase
   Glycerol 3-phosphate + Tetradecanoyl-CoA (n-C14:0CoA) <=> 1-tetradecanoyl-sn-glycerol 3-phosphate + CoA  (cytosol)
   Genes: EC958_RS23210 or (EC958_RS17635 and EC958_RS06015)
   MetaNetX MNXR28660

9. dTDP-4-amino-4,6-dideoxy-D-glucose transaminase, EC 2.6.1.59
   dTDP-4-dehydro-6-deoxy-alpha-D-glucose(2-) + L-glutamate => 2-Oxoglutarate + dTDP-4-amino-4,6-dideoxy-D-galactose  (cytosol)
   Genes: EC958_RS21760
   MetaNetX MNXR76035

10. dTDP-4-amino-4,6-dideoxy-D-glucose acetyltransferase, EC 2.3.1.210
   Acetyl-CoA + dTDP-4-amino-4,6-dideoxy-D-galactose => CoA + dTDP-4-acetamido-4,6-dideoxy-D-galactose + H+  (cytosol)
   Genes: EC958_RS21755
   MetaNetX MNXR94268

11. DTDP-4-Dehydrorhamnose 3, 5-Epimerase, EC 5.1.3.13
   dTDP-4-dehydro-6-deoxy-alpha-D-glucose(2-) => dTDP-4-dehydro-6-deoxy-L-mannose(2-)  (cytosol)
   Genes: EC958_RS11995
   MetaNetX MNXR74752

12. myristoyl-lipoteichoic acid synthesis (n=24), linked, N-acetylglucosamine substituted, EC 2.7.8.-
   Myristoyllipoteichoic acid (n=24), linked, unsubstituted + 24 UDP-N-acetyl-alpha-D-glucosamine(2-) <=> 24 H+ + Myristoyllipoteichoic acid (n=24), linked, N-acetyl-D-glucosamine + 24 UDP  (cytosol)
   Genes: EC958_RS21725
   MetaNetX MNXR67455

13. palmitoyl-lipoteichoic acid synthesis (n=24), linked, N-acetylglucosamine substituted, EC 2.7.8.-
   Palmitoyllipoteichoic acid (n=24), linked, unsubstituted + 24 UDP-N-acetyl-alpha-D-glucosamine(2-) <=> 24 H+ + Palmitoyllipoteichoic acid (n=24), linked, N-acetyl-D-glucosamine + 24 UDP  (cytosol)
   Genes: EC958_RS21725
   MetaNetX MNXR67454

14. stearoyl-lipoteichoic acid synthesis (n=24), linked, N-acetylglucosamine substituted, EC 2.7.8.-
   Stearoyllipoteichoic acid (n=24), linked, unsubstituted + 24 UDP-N-acetyl-alpha-D-glucosamine(2-) <=> 24 H+ + Stearoyllipoteichoic acid (n=24), linked, N-acetyl-D-glucosamine + 24 UDP  (cytosol)
   Genes: EC958_RS21725
   MetaNetX MNXR67456

15. anteisopentadecanoyl-lipoteichoic acid synthesis (n=24), linked, N-acetylglucosamine substituted, EC 2.7.8.-
   Anteisopentadecanoyllipoteichoic acid (n=24), linked, unsubstituted + 24 UDP-N-acetyl-alpha-D-glucosamine(2-) <=> Anteisopentadecanoyllipoteichoic acid (n=24), linked, N-acetyl-D-glucosamine + 24 H+ + 24 UDP  (cytosol)
   Genes: EC958_RS21725
   MetaNetX MNXR67461

16. anteisoheptadecanoyl-lipoteichoic acid synthesis (n=24), linked, N-acetylglucosamine substituted, EC 2.7.8.-
   Anteisoheptadecanoyllipoteichoic acid (n=24), linked, unsubstituted + 24 UDP-N-acetyl-alpha-D-glucosamine(2-) <=> Anteisoheptadecanoyllipoteichoic acid (n=24), linked, N-acetyl-D-glucosamine + 24 H+ + 24 UDP  (cytosol)
   Genes: EC958_RS21725
   MetaNetX MNXR67458

17. isotetradecanoyl-lipoteichoic acid synthesis (n=24), linked, N-acetylglucosamine substituted, EC 2.7.8.-
   Isotetradecanoyllipoteichoic acid (n=24), linked, unsubstituted + 24 UDP-N-acetyl-alpha-D-glucosamine(2-) <=> 24 H+ + Isotetradecanoyllipoteichoic acid (n=24), linked, N-acetyl-D-glucosamine + 24 UDP  (cytosol)
   Genes: EC958_RS21725
   MetaNetX MNXR67459

18. isopentadecanoyl-lipoteichoic acid synthesis (n=24), linked, N-acetylglucosamine substituted, EC 2.7.8.-
   Isopentadecanoyllipoteichoic acid (n=24), linked, unsubstituted + 24 UDP-N-acetyl-alpha-D-glucosamine(2-) <=> 24 H+ + Isopentadecanoyllipoteichoic acid (n=24), linked, N-acetyl-D-glucosamine + 24 UDP  (cytosol)
   Genes: EC958_RS21725
   MetaNetX MNXR67460

19. isohexadecanoyl-lipoteichoic acid synthesis (n=24), linked, N-acetylglucosamine substituted, EC 2.7.8.-
   Isohexadecanoyllipoteichoic acid (n=24), linked, unsubstituted + 24 UDP-N-acetyl-alpha-D-glucosamine(2-) <=> 24 H+ + Isohexadecanoyllipoteichoic acid (n=24), linked, N-acetyl-D-glucosamine + 24 UDP  (cytosol)
   Genes: EC958_RS21725
   MetaNetX MNXR67462

20. isoheptadecanoyl-lipoteichoic acid synthesis (n=24), linked, N-acetylglucosamine substituted, EC 2.7.8.-
   Isoheptadecanoyllipoteichoic acid (n=24), linked, unsubstituted + 24 UDP-N-acetyl-alpha-D-glucosamine(2-) <=> 24 H+ + Isoheptadecanoyllipoteichoic acid (n=24), linked, N-acetyl-D-glucosamine + 24 UDP  (cytosol)
   Genes: EC958_RS21725
   MetaNetX MNXR67457

21. teichuronic acid n=45 unlinked GalNAc-GlcA repeated
   45 UDP-N-acetyl-D-galactosamine(2-) + 45 UDP-D-glucuronate <=> 45 H+ + teichuronic acid (GlcA + GalNac, 45 repeating unit) + 45 UDP + 45 UMP  (cytosol)
   Genes: unknown genes and EC958_RS11990 and unknown genes
   MetaNetX MNXR67395

22. UDP-N-acetylenolpyruvoylglucosamine reductase, EC 1.1.1.158
   H+ + NADPH + UDP-N-acetyl-3-O-(1-carboxyvinyl)-D-glucosamine => NADP+ + UDP-N-acetylmuramate  (cytosol)
   Genes: EC958_RS22810
   MetaNetX MNXR55988

23. UDP-N-acetylmuramoyl-L-alanine synthetase, EC 6.3.2.8
   L-alanine + ATP + UDP-N-acetylmuramate => ADP + H+ + phosphate + UDP-N-acetylmuramoyl-L-alanine  (cytosol)
   Genes: EC958_RS00505
   MetaNetX MNXR55986

24. UDP-N-acetylmuramoyl-L-alanyl-D-glutamate synthetase, EC 6.3.2.9
   ATP + D-Glutamate + UDP-N-acetylmuramoyl-L-alanine => ADP + H+ + phosphate + UDP-N-acetylmuramoyl-L-alanyl-D-glutamate  (cytosol)
   Genes: EC958_RS00490
   MetaNetX MNXR5205

25. UDP-N-acetylmuramoyl-L-alanyl-D-glutamyl-meso-2,6-diaminopimelate synthetase, EC 6.3.2.13
   meso-2,6-Diaminoheptanedioate + ATP + UDP-N-acetylmuramoyl-L-alanyl-D-glutamate => ADP + H+ + phosphate + UDP-N-acetylmuramoyl-L-alanyl-D-gamma-glutamyl-meso-2,6-diaminopimelate  (cytosol)
   Genes: EC958_RS00475
   MetaNetX MNXR5186

26. UDP-N-acetylmuramoyl-L-alanyl-D-glutamyl-meso-2,6-diaminopimeloyl-D-alanyl-D-alanine synthetase, EC 6.3.2.15
   D-Alanyl-D-alanine + ATP + UDP-N-acetylmuramoyl-L-alanyl-D-gamma-glutamyl-meso-2,6-diaminopimelate => ADP + H+ + phosphate + UDP-N-acetylmuramoyl-L-alanyl-D-glutamyl-meso-2,6-diaminopimeloyl-D-alanyl-D-alanine  (cytosol)
   MetaNetX MNXR5251

27. phospho-N-acetylmuramoyl-pentapeptide-transferase (meso-2,6-diaminopimelate), EC 2.7.8.13
   Undecaprenyl phosphate + UDP-N-acetylmuramoyl-L-alanyl-D-glutamyl-meso-2,6-diaminopimeloyl-D-alanyl-D-alanine => Undecaprenyl-diphospho-N-acetylmuramoyl-L-alanyl-D-glutamyl-meso-2,6-diaminopimeloyl-D-alanyl-D-alanine + UMP  (cytosol)
   Genes: EC958_RS00485
   MetaNetX MNXR4101

28. UDP-N-acetylglucosamine-N-acetylmuramyl-(pentapeptide)pyrophosphoryl-undecaprenol N-acetylglucosamine transferase, EC 2.4.1.227
   UDP-N-acetyl-alpha-D-glucosamine(2-) + Undecaprenyl-diphospho-N-acetylmuramoyl-L-alanyl-D-glutamyl-meso-2,6-diaminopimeloyl-D-alanyl-D-alanine => H+ + Undecaprenyl-diphospho-N-acetylmuramoyl-(N-acetylglucosamine)-L-ala-D-glu-meso-2,6-diaminopimeloyl-D-ala-D-ala + UDP  (cytosol)
   Genes: EC958_RS00500
   MetaNetX MNXR55985

29. glutamine synthetase (uaagmda), EC 6.3.1.2
   ATP + Ammonium + Undecaprenyl-diphospho-N-acetylmuramoyl-(N-acetylglucosamine)-L-ala-D-glu-meso-2,6-diaminopimeloyl-D-ala-D-ala => ADP + H+ + phosphate + Undecaprenyl-diphospho-N-acetylmuramoyl-(N-acetylglucosamine)-L-alanyl-D-glutaminyl-meso-2,6-diaminopimeloyl-D-alanyl-D-alanine  (cytosol)
   Genes: EC958_RS22260
   MetaNetX MNXR83021

30. Peptidoglycan subunit synthesis
   Peptidoglycan polymer (n-1 subunits) + H+ + Undecaprenyl-diphospho-N-acetylmuramoyl-(N-acetylglucosamine)-L-ala-D-glu-meso-2,6-diaminopimeloyl-D-ala-D-ala => Peptidoglycan polymer (n subunits) + CO2 + Undecaprenyl diphosphate  (cytosol)
   Genes: EC958_RS00835 or EC958_RS19300
   MetaNetX MNXR67415

31. undecaprenyl-diphosphatase, EC 3.6.1.27
   H2O + Undecaprenyl diphosphate => H+ + phosphate + Undecaprenyl phosphate  (cytosol)
   Genes: EC958_RS17625
   MetaNetX MNXR55989

32. UDP-N-acetylglucosamine:undecaprenylphosphate N-acetylglucosamine -1-phosphate transferase, EC 2.7.8.33
   UDP-N-acetyl-alpha-D-glucosamine(2-) + Undecaprenyl phosphate => UMP + Undecaprenyl diphospho N-acetyl-glucosamine  (cytosol)
   Genes: EC958_RS21725
   MetaNetX MNXR81467

33. phospho-N-acetylmuramoyl-pentapeptide-transferase (gamma-glutamate), EC 2.7.8.13
   UDP-N-acetylmuramoyl-L-alanyl-gamma-D-glutamyl-L-lysyl-D-alanyl-D-alanine + Undecaprenyl phosphate => Undecaprenyl-diphospho-N-acetylmuramoyl-L-alanyl-gamma-D-glutamyl-L-lysyl-D-alanyl-D-alanine + UMP  (cytosol)
   Genes: EC958_RS00485
   MetaNetX MNXR55822

34. UDP-N-acetylglucosamine-N-acetylmuramyl-(pentapeptide)pyrophosphoryl-undecaprenol N-acetylglucosamine transferase, EC 2.4.1.227
   Undecaprenyl-diphospho-N-acetylmuramoyl-L-alanyl-gamma-D-glutamyl-L-lysyl-D-alanyl-D-alanine + UDP-N-acetyl-alpha-D-glucosamine(2-) => H+ + Undecaprenyl-diphospho-N-acetylmuramoyl-(N-acetylglucosamine)-L-alanyl-gamma-D-glutamyl-L-lysyl-D-alanyl-D-alanine + UDP  (cytosol)
   Genes: EC958_RS00500
   MetaNetX MNXR55984

35. glutamine synthetase (uaaGgla), EC 6.3.1.2
   ATP + Ammonium + Undecaprenyl-diphospho-N-acetylmuramoyl-(N-acetylglucosamine)-L-alanyl-gamma-D-glutamyl-L-lysyl-D-alanyl-D-alanine => ADP + H+ + phosphate + Undecaprenyl-diphospho-N-acetylmuramoyl-(N-acetylglucosamine)-L-alanyl-D-isoglutaminyl-L-lysyl-D-alanyl-D-alanine  (cytosol)
   Genes: EC958_RS22260
   MetaNetX MNXR83020

36. Undecaprenyl diphosphate synthase, EC 2.5.1.31
   Farnesyl diphosphate + 8 Isopentenyl diphosphate => 8 Diphosphate + Undecaprenyl diphosphate  (cytosol)
   Genes: EC958_RS00970
   MetaNetX MNXR55990

37. URFGTT, EC 2.1.1.-
   2-Octaprenyl-6-methoxy-1,4-benzoquinone + S-Adenosyl-L-methionine => 2-Octaprenyl-3-methyl-6-methoxy-1,4-benzoquinone + S-Adenosyl-L-homocysteine + H+  (cytosol)
   Genes: 941322.6.4381_13.peg or 941322.6.832_13.peg
   MetaNetX MNXR56039

Genes: EC958_RS21725, EC958_RS14000, EC958_RS13995, 941322.6.4267_5_4.peg, EC958_RS22260, EC958_RS23210, EC958_RS17635, EC958_RS06015, EC958_RS00485, EC958_RS00835, EC958_RS19300, 941322.6.3628_3.peg, EC958_RS21755, EC958_RS21760, EC958_RS11995, EC958_RS11990, EC958_RS00475, EC958_RS00500, EC958_RS00490, EC958_RS00505, EC958_RS22810, EC958_RS17625, EC958_RS00970, 941322.6.4381_13.peg, 941322.6.832_13.peg